One subsystem of ecKmarx (ecModels, model), a genome-scale metabolic model of an organism that the file does not name: 16 reactions and 11 genes.

- FAD + H2O => AMP + FMN + 2 H+ in the cytoplasm. FAD nucleotidohydrolase (EC 3.6.1.9, 3.6.1.18), encoded by NPP1.
- ATP + FMN + H+ => diphosphate + FAD in the cytoplasm. ATP:FMN adenylyltransferase (EC 2.7.7.2), encoded by FAD1.
- FMN + H2O => phosphate + riboflavin in the cytoplasm. riboflavin-5-phosphate phosphohydrolase (acid optimum) (EC 3.1.3.2), encoded by KLMA_40003 or LTP1.
- ATP + riboflavin => ADP + FMN + H+ in the cytoplasm. ATP:riboflavin 5'-phosphotransferase (EC 2.7.1.26), encoded by FMN1.
- GTP + 3 H2O => 2,5-diamino-4-hydroxy-6-(5-phosphoribosylamino)pyrimidine + diphosphate + formate + 3 H+ in the cytoplasm. GTP 7,8-8,9-dihydrolase (diphosphate-forming) (EC 3.5.4.25), encoded by RIB1.
- 2,5-diamino-4-hydroxy-6-(5-phosphoribosylamino)pyrimidine + H+ + NADH => 2,5-diamino-6-(5-phospho-D-ribitylamino)pyrimidin-4(3H)-one + NAD in the cytoplasm. 2,5-diamino-6-(5-phospho-D-ribitylamino)pyrimidin-4(3H)-one:NAD+ 1'-oxidoreductase (EC 1.1.1.302), encoded by RIB7.
- 2,5-diamino-6-(5-phospho-D-ribitylamino)pyrimidin-4(3H)-one + H+ + H2O => 5-amino-6-(5-phosphoribitylamino)uracil + ammonium in the cytoplasm. 2,5-diamino-6-(5-phospho-D-ribitylamino)pyrimidin-4(3H)-one 2-aminohydrolase, encoded by RIB2.
- 5-amino-6-(5-phosphoribitylamino)uracil + ammonium => 2,5-diamino-6-(5-phospho-D-ribitylamino)pyrimidin-4(3H)-one + H+ + H2O in the cytoplasm. 2,5-diamino-6-(5-phospho-D-ribitylamino)pyrimidin-4(3H)-one 2-aminohydrolase (reversible), encoded by RIB2.
- 2,5-diamino-6-(5-phospho-D-ribitylamino)pyrimidin-4(3H)-one + NAD => 2,5-diamino-4-hydroxy-6-(5-phosphoribosylamino)pyrimidine + H+ + NADH in the cytoplasm. 2,5-diamino-6-(5-phospho-D-ribitylamino)pyrimidin-4(3H)-one:NAD+ 1'-oxidoreductase (reversible) (EC 1.1.1.302), encoded by RIB7.
- 2,5-diamino-4-hydroxy-6-(5-phosphoribosylamino)pyrimidine + H+ + NADPH => 2,5-diamino-6-(5-phospho-D-ribitylamino)pyrimidin-4(3H)-one + NADP(+) in the cytoplasm. 2,5-diamino-6-(5-phospho-D-ribitylamino)pyrimidin-4(3H)-one:NADP+ 1'-oxidoreductase (EC 1.1.1.302), encoded by RIB7.
- 2,5-diamino-6-(5-phospho-D-ribitylamino)pyrimidin-4(3H)-one + NADP(+) => 2,5-diamino-4-hydroxy-6-(5-phosphoribosylamino)pyrimidine + H+ + NADPH in the cytoplasm. 2,5-diamino-6-(5-phospho-D-ribitylamino)pyrimidin-4(3H)-one:NADP+ 1'-oxidoreductase (reversible) (EC 1.1.1.302), encoded by RIB7.
- 5-amino-6-(5-phosphoribitylamino)uracil + H2O + 3.9683e-05 prot_W0TFQ0 => 5-amino-6-(D-ribitylamino)uracil + phosphate in the cytoplasm. 5-amino-6-(5-phosphoribitylamino)uracil[c]+H2O[c]=>5-amino-6-(D-ribitylamino)uracil[c]+phosphate[c] (No1), encoded by RIB3.
- 2-hydroxy-3-oxobutyl phosphate + 5-amino-6-(D-ribitylamino)uracil + 0.003655 prot_W0T644 => 6,7-dimethyl-8-(1-D-ribityl)lumazine + 3 H+ + 2 H2O + phosphate in the cytoplasm. 5-amino-6-(D-ribitylamino)uracil butanedionetransferase (No1), encoded by RIB4.
- 2 6,7-dimethyl-8-(1-D-ribityl)lumazine + H+ => 5-amino-6-(D-ribitylamino)uracil + riboflavin in the cytoplasm. 6,7-Dimethyl-8-(1-D-ribityl)lumazine:6,7-dimethyl-8-(1-D-ribityl)lumazine 2,3-butanediyltransferase (EC 2.5.1.9), encoded by RIB5.
- 2-hydroxy-3-oxobutyl phosphate + formate + 3.9683e-05 prot_W0TFQ0 => D-ribulose 5-phosphate + H+ in the cytoplasm. D-ribulose 5-phosphate formate-lyase (L-3,4-dihydroxybutan-2-one 4-phosphate-forming) (reversible) (No1), encoded by RIB3.
- D-ribulose 5-phosphate + H+ + 3.9683e-05 prot_W0TFQ0 => 2-hydroxy-3-oxobutyl phosphate + formate in the cytoplasm. D-ribulose 5-phosphate formate-lyase (L-3,4-dihydroxybutan-2-one 4-phosphate-forming) (No1), encoded by RIB3.

Genes: RIB5, NPP1, FAD1, RIB1, KLMA_40003, LTP1, FMN1, RIB7, RIB2, RIB4, RIB3

Subsystem: Riboflavin metabolism